One subsystem of GCF_964063445.1_Pediococcus_parvulus_IOEB-8801_protein_gapfilled_noO2_appliedMedium (Shinzen31/models_gapfilled), a genome-scale metabolic model of an organism or community that the file does not name: 7 reactions and 4 genes.
The model file names no subsystems; reactions are grouped by the subsystem or pathway that their identifiers have in BiGG, VMH, KEGG or MetaCyc, so a group may be only a fragment of its pathway.

1. L-Proline:NAD+ 5-oxidoreductase, EC 1.5.1.2
   NAD + L-Proline ⇌ NADH + 1-Pyrroline-5-carboxylate + 2 H+  (cytosol)
   Genes: WP_260267847.1

2. L-Proline:NADP+ 5-oxidoreductase, EC 1.5.1.2
   NADP + L-Proline ⇌ NADPH + 2 H+ + 1-Pyrroline-5-carboxylate  (cytosol)
   Genes: WP_260267847.1

3. N2-Acetyl-L-ornithine amidohydrolase, EC 3.5.1.14, 3.5.1.16
   N-Acetylornithine + H2O ⇌ Acetate + Ornithine  (cytosol)
   Genes: WP_367370879.1

4. N-acetyl-L-citrulline amidohydrolase, EC 3.5.1.16
   N-Acetyl-L-citrulline + H2O ⇌ Citrulline + Acetate  (cytosol)
   Genes: WP_367370879.1

5. ATP:L-glutamate 5-phosphotransferase, EC 2.7.2.11
   ATP + L-Glutamate → L-Glutamyl 5-phosphate + ADP  (cytosol)
   Genes: WP_068807638.1

6. L-glutamate-5-semialdehyde:NADP+ 5-oxidoreductase (phosphorylating), EC 1.2.1.41
   NADPH + H+ + L-Glutamyl 5-phosphate → L-Glutamate5-semialdehyde + NADP + Phosphate  (cytosol)
   Genes: WP_367365991.1

7. L-glutamate 5-semialdehyde dehydratase (spontaneous)
   L-Glutamate5-semialdehyde → H2O + H+ + 1-Pyrroline-5-carboxylate  (cytosol)

Genes: WP_260267847.1, WP_367370879.1, WP_068807638.1, WP_367365991.1

Subsystem: Arginine and proline metabolism